One subsystem of Path2Models BMID000000141636, a genome-scale metabolic model of Streptococcus pneumoniae (strain CGSP14): 26 reactions and 30 genes.
The model assigns no subsystems; reactions are grouped by the KEGG pathway of their KEGG reaction, so a group may be only a fragment of its pathway. Arrows are two-way because the pipeline did not curate directions.

1. alpha-D-Glucose 6-phosphate ketol-isomerase, EC 5.3.1.9
   beta-D-fructofuranose 6-phosphate(2-) <-> alpha-D-glucose 6-phosphate(2-)  (intracellular)
   Genes: SPCG_2037 or MetaCyc_GI38_2104_MONOMER
   KEGG R02740

2. alpha-D-Glucose 1-phosphate 1,6-phosphomutase, EC 5.4.2.10, 5.4.2.2, 5.4.2.5, 5.4.2.6, 5.4.2.8
   alpha-D-glucose 6-phosphate(2-) <-> alpha-D-glucose 1-phosphate(2-)  (intracellular)
   Genes: SPCG_1481 or MetaCyc_GI38_1493_MONOMER
   KEGG R00959

3. UTP:alpha-D-glucose-1-phosphate uridylyltransferase, EC 2.7.7.9
   H(+) + diphosphate(3-) + UDP-D-glucose(2-) <-> H(+) + UTP (3-) + alpha-D-glucose 1-phosphate(2-)  (intracellular)
   Genes: SPCG_2058 or MetaCyc_GI38_2125_MONOMER
   KEGG R00289

4. ATP:alpha-D-glucose-1-phosphate adenylyltransferase, EC 2.7.7.27
   H(+) + ATP + alpha-D-glucose 1-phosphate(2-) <-> diphosphate(3-) + ADP-D-glucose  (intracellular)
   Genes: SPCG_1157 or SPCG_1158 or MetaCyc_GI38_1169_MONOMER
   KEGG R00948

5. ADP-glucose:1,4-alpha-D-glucan 4-alpha-D-glucosyltransferase, EC 2.4.1.21
   linear maltodextrin + ADP <-> ADP-D-glucose + linear maltodextrin  (intracellular)
   Genes: SPCG_1156
   KEGG R02421, R06049

6. 1,4-alpha-D-Glucan:1,4-alpha-D-glucan 6-alpha-D-(1,4-alpha-D-glucano)-transferase, EC 2.4.1.18
   linear maltodextrin <-> starch  (intracellular)
   Genes: SPCG_1159
   KEGG R02110, R06186

7. 1,4-alpha-D-Glucan glucanohydrolase, EC 3.2.1.1
   starch <-> starch + H2O  (intracellular)
   Genes: SPCG_1371
   KEGG R02108, R06209

8. 1,4-alpha-D-Glucan:orthophosphate alpha-D-glucosyltransferase, EC 2.4.1.1
   linear maltodextrin + alpha-D-glucose 1-phosphate(2-) <-> starch + phosphate  (intracellular)
   Genes: SPCG_2070
   KEGG R02111, R06185

9. 1,4-alpha-D-Glucan:1,4-alpha-D-glucan 4-alpha-D-glycosyltransferase, EC 2.4.1.25
   maltose <-> D-glucopyranose + linear maltodextrin  (intracellular)
   Genes: SPCG_2071
   KEGG R05196, R06069

10. alpha,alpha-Trehalose-6-phosphate phosphoglucohydrolase, EC 3.2.1.122, 3.2.1.93
   H2O + alpha,alpha-trehalose 6-phosphate(2-) <-> D-glucopyranose + beta-D-glucose 6-phosphate(2-)  (intracellular)
   Genes: SPCG_1856
   KEGG R00837, R06113

11. beta-D-Glucose 1-phosphate 1,6-phosphomutase, EC 5.4.2.6
   beta-D-glucose 1-phosphate(2-) <-> beta-D-glucose 6-phosphate(2-)  (intracellular)
   KEGG R02728

12. sucrose:phosphate alpha-D-glucosyltransferase, EC 2.4.1.7
   sucrose + phosphate <-> beta-D-fructofuranose + alpha-D-glucose 1-phosphate(2-)  (intracellular)
   Genes: SPCG_1867 or MetaCyc_GI38_1881_MONOMER
   KEGG R00803, R06034

13. ATP:D-fructose 6-phosphotransferase, EC 2.7.1.1, 2.7.1.4
   H(+) + ADP + beta-D-fructofuranose 6-phosphate(2-) <-> beta-D-fructofuranose + ATP  (intracellular)
   Genes: SPCG_1693 or MetaCyc_GI38_1706_MONOMER
   KEGG R00760, R00867

14. Sucrose 6-phosphate fructohydrolase, EC 3.2.1.26, 3.2.1.-
   H2O + Sucrose 6-phosphate <-> beta-D-fructofuranose + alpha-D-glucose 6-phosphate(2-)  (intracellular)
   Genes: SPCG_1696 or SPCG_1772
   KEGG R03921

15. ATP:alpha-D-glucose 6-phosphotransferase, EC 2.7.1.1, 2.7.1.2
   H(+) + alpha-D-glucose 6-phosphate(2-) + ADP <-> ATP + alpha-D-glucose  (intracellular)
   Genes: SPCG_0624
   KEGG R01786

16. sucrose alpha-glucohydrolase, EC 3.2.1.20, 3.2.1.21, 3.2.1.22, 3.2.1.26, 3.2.1.48
   sucrose + H2O <-> beta-D-fructofuranose + alpha-D-glucose  (intracellular)
   Genes: SPCG_1696 or SPCG_1772
   KEGG R00802, R06088

17. D-Glucoside glucohydrolase, EC 3.2.1.21
   H2O + D-glucoside <-> a primary alcohol + alpha-D-glucose  (intracellular)
   Genes: SPCG_1987
   KEGG R03527

18. maltose glucohydrolase, EC 3.2.1.20
   maltose + H2O <-> 2 alpha-D-glucose  (intracellular)
   Genes: SPCG_2071
   KEGG R00028, R06084

19. alpha-D-Glucose 6-phosphate phosphohydrolase, EC 3.1.3.9
   H2O + alpha-D-glucose 6-phosphate(2-) <-> phosphate + alpha-D-glucose  (intracellular)
   Genes: SPCG_0624
   KEGG R01788

20. UDP-glucose:NAD+ 6-oxidoreductase, EC 1.1.1.22
   H2O + UDP-D-glucose(2-) + 2 NAD(+) <-> 3 H(+) + 2 NADH(2-) + UDP-alpha-D-glucuronate(3-)  (intracellular)
   Genes: SPCG_0142 or MetaCyc_GI38_148_MONOMER
   KEGG R00286

21. cellobiose glucohydrolase, EC 3.2.1.21
   H2O + cellobiose <-> 2 beta-D-glucose  (intracellular)
   Genes: SPCG_1987
   KEGG R00026

22. 1,4-beta-D-Glucan glucohydrolase, EC 3.2.1.21
   H2O + Cellulose <-> beta-D-glucose + Cellulose  (intracellular)
   Genes: SPCG_1987
   KEGG R02887, R06077

23. protein-Npi-phospho-L-histidine:sugar phosphotransferase, EC 2.7.1.69
   2 H(+) + Sucrose 6-phosphate + Protein histidine <-> sucrose + Protein N(pi)-phospho-L-histidine  (intracellular)
   Genes: SPCG_1694
   KEGG R00811

24. R02780, EC 2.7.1.69
   2 H(+) + alpha,alpha-trehalose 6-phosphate(2-) + Protein histidine <-> alpha,alpha-trehalose + Protein N(pi)-phospho-L-histidine  (intracellular)
   Genes: SPCG_0708 or SPCG_1857
   KEGG R02780, R06229

25. Protein-N(pai)-phosphohistidine:sugar N(pai)-phosphotransferase, EC 2.7.1.69
   2 H(+) + maltose 6'-phosphate(2-) + Protein histidine <-> maltose + Protein N(pi)-phospho-L-histidine  (intracellular)
   Genes: SPCG_0708
   KEGG R04111, R06236

26. sucrose-6F-phosphate phosphohydrolase, EC 3.1.3.24
   sucrose + phosphate <-> sucrose 6(F)-phosphate(2-) + H2O  (intracellular)
   Genes: MetaCyc_GI38_1709_MONOMER or MetaCyc_GI38_1786_MONOMER
   KEGG R00805, R06211

Subsystem: Starch and sucrose metabolism